KBase model GCF_001578185.1: Sulfur metabolism
Organism: Peribacillus simplex
3 reactions and 3 genes.
The model file names no subsystems; reactions are grouped by the subsystem or pathway that their identifiers have in BiGG, VMH, KEGG or MetaCyc, so a group may be only a fragment of its pathway.

- APS + trdrd → AMP + H+ + Sulfite + trdox in the cytosol. AMP,sulfite:thioredoxin-disulfide oxidoreductase(adenosine-5'-phosphosulfate-forming) (EC 1.8.4.10), encoded by UP17_RS12970.
- 3-phosphoadenylylsulfate + trdrd ⇌ Adenosine 3-5-bisphosphate + H+ + Sulfite + trdox in the cytosol. adenosine 3',5'-bisphosphate,sulfite:oxidized-thioredoxin oxidoreductase (3'-phosphoadenosine-5'-phosphosulfate -forming) (EC 1.8.4.8), encoded by UP17_RS12970.
- 3 H2O + 3 NADP + H2S ⇌ 3 NADPH + 3 H+ + Sulfite in the cytosol. hydrogen-sulfide:NADP+ oxidoreductase (EC 1.8.1.2, 1.8.2.2), encoded by UP17_RS11030 and UP17_RS11035.